Phosphatidylethanolamine Biosynthesis PE(22:5(4Z,7Z,10Z,13Z,16Z)/18:1(11Z)) (SMP0015757, PW016629)

Organism: Homo sapiens
Category: Metabolite Pathway / Metabolic

Summary:
Phosphatidylethanolamines (PE) are a class of phospholipids that incorporate a phosphoric acid headgroup into a diacylglycerol backbone. They are the second most abundant phospholipid in eukaryotic cell membranes, and contrary to phosphatidylcholine, it is concentrated with phosphatidylserine in the cell membrane's inner leaflet. In Homo sapiens, there exist two phosphatidylethanolamine biosynthesis pathways. In the visualization, all enzymes that are dark green in colour are membrane-localized. The first pathway synthesizes phosphatidylethanolamine from ethanolamine via the Kennedy pathway. First, the cytosol-localized enzyme choline/ethanolamine kinase catalyzes the conversion of choline into phosphocholine. Second, choline-phosphate cytidylyltransferase, localized to the endoplasmic reticulum membrane, catalyzes the conversion of phosphocholine to CDP-choline. Last, choline/ethanolaminephosphotransferase catalyzes phosphatidylcholine biosynthesis from CDP-choline. It requires either magnesium or manganese ions as cofactors. Phosphatidylethanolamine is also synthesized from phosphatidylserine at the mitochondrial inner membrane by phosphatidylserine decarboxylase. Phosphatidylserine, itself, is synthesized using a base-exchange reaction with phosphatidylcholine. This reaction is catalyzed by phosphatidylserine synthase which is located in the endoplasmic reticulum membrane.

Reactions:
1. PC(22:5(4Z,7Z,10Z,13Z,16Z)/18:1(11Z)) + L-Serine => PS(22:5(4Z,7Z,10Z,13Z,16Z)/18:1(11Z)) + Choline; enzyme: Phosphatidylserine synthase 1 (PTDSS1); EC 2.7.8.-
2. PS(22:5(4Z,7Z,10Z,13Z,16Z)/18:1(11Z)) => PE(22:5(4Z,7Z,10Z,13Z,16Z)/18:1(11Z)) + Carbon dioxide; enzyme: Phosphatidylserine decarboxylase proenzyme (PISD)
3. Ethanolamine + Adenosine triphosphate => Adenosine diphosphate + Hydrogen Ion + O-Phosphoethanolamine; enzyme: Choline kinase alpha (CHKA); EC 2.7.1.82
4. Cytidine triphosphate + O-Phosphoethanolamine => CDP-Ethanolamine + Pyrophosphate; enzyme: Ethanolamine-phosphate cytidylyltransferase (PCYT2); EC 2.7.7.14
5. DG(22:5(4Z,7Z,10Z,13Z,16Z)/18:1(11Z)/0:0) + CDP-Ethanolamine => Cytidine monophosphate + PE(22:5(4Z,7Z,10Z,13Z,16Z)/18:1(11Z)); enzyme: Choline/ethanolaminephosphotransferase 1 (CEPT1)

Linked pathways:
Phosphatidylcholine Biosynthesis via PC(22:5(4Z,7Z,10Z,13Z,16Z)/18:1(11Z))

Proteins:
Phosphatidylserine synthase 1 (PTDSS1, P48651); Phosphatidylserine decarboxylase proenzyme (PISD, Q9UG56); Ethanolamine-phosphate cytidylyltransferase (PCYT2, Q99447); Choline/ethanolaminephosphotransferase 1 (CEPT1, Q9Y6K0); Choline kinase alpha (CHKA, P35790)

Metabolites:
Adenosine diphosphate; Adenosine triphosphate; CDP-Ethanolamine; Carbon dioxide; Choline; Cytidine monophosphate; Cytidine triphosphate; DG(22:5(4Z,7Z,10Z,13Z,16Z)/18:1(11Z)/0:0); Ethanolamine; Hydrogen Ion; L-Serine; O-Phosphoethanolamine; PC(22:5(4Z,7Z,10Z,13Z,16Z)/18:1(11Z)); PE(22:5(4Z,7Z,10Z,13Z,16Z)/18:1(11Z)); PS(22:5(4Z,7Z,10Z,13Z,16Z)/18:1(11Z)); Pyrophosphate

References:
PMID 22791820, PMID 10893425, PMID 19915674, PMID 1618328, PMID 16554811, PMID 15489334, PMID 9083101, PMID 14702039